Lactobacillus plantarum strain P86 (Tjmoutinho/Lactobacillus): Geraniol degradation
Organism: Lactiplantibacillus plantarum
3 reactions and 1 gene.
The model file names no subsystems; reactions are grouped by the subsystem or pathway that their identifiers have in BiGG, VMH, KEGG or MetaCyc, so a group may be only a fragment of its pathway.

reaction | equation | compartment | EC | gene rule | PMID
rxn07875_c: rxn07875 | H2O + NAD + Geranial <-> NADH + 2 H+ + Geranic acid | cytosol | 1.2.1.-, 1.2.1.86 | 1590_._333_._peg_._671 | -
rxn07876_c: rxn07876 | H2O + NAD + (R)-(+)-Citronellal <-> NADH + 2 H+ + Citronellate | cytosol | 1.2.1.- | 1590_._333_._peg_._671 | -
rxn07885_c: rxn07885 | H2O + NAD + (S)-(-)-Citronellal <-> NADH + 2 H+ + Citronellate | cytosol | 1.2.1.- | 1590_._333_._peg_._671 | -